One subsystem of UTI89 (PaulineGHG/aucomana), a genome-scale metabolic model of an organism or community that the file does not name: 4 reactions and 7 genes.

- 2-dehydro-3-deoxy-D-gluconate + NAD+ <-> 3-deoxy-D-glycero-2,5-hexodiulosonate + NADH + H+ in the cytosol. 2-Dehydro-3-deoxy-D-gluconate:NAD+ 5-oxidoreductase, encoded by UTI89_C3245.
- 5-dehydro-4-deoxy-D-glucuronate <-> 3-deoxy-D-glycero-2,5-hexodiulosonate in the cytosol. 4-deoxy-L-threo-5-hexosulose-uronate ketol-isomerase, encoded by UTI89_C3246.
- 2-dehydro-3-deoxy-D-gluconate + ATP -> H+ + 2-dehydro-3-deoxy-D-gluconate 6-phosphate + ADP in the cytosol. hypothetical sugar kinase YdjH, encoded by (UTI89_C4058) or (UTI89_C1968).
- 2-dehydro-3-deoxy-D-gluconate 6-phosphate -> pyruvate + D-glyceraldehyde 3-phosphate in the cytosol. 2-keto-3-deoxygluconate 6-phosphate aldolase, encoded by (UTI89_C4244 and UTI89_C4415) or (UTI89_C2053).

Genes: UTI89_C3245, UTI89_C3246, UTI89_C4058, UTI89_C1968, UTI89_C4244, UTI89_C4415, UTI89_C2053

Subsystem: 4-deoxy-L-threo-hex-4-enopyranuronate degradation